# Quorum sensing - Enterobacter hormaechei subsp. hoffmannii ECR091
KEGG pathway eclc02024
Organism: Enterobacter hormaechei subsp. hoffmannii ECR091 (Prokaryotes > Bacteria > Enterobacteria > Enterobacter)
Projected from a reference pathway through KEGG orthologs, so not all of it need apply to this organism.
Class: Cellular Processes > Cellular community - prokaryotes

Quorum sensing (QS) is a regulatory system that allows bacteria to share information about cell density and adjust gene expression accordingly. All QS bacteria produce and release chemical signal molecules called autoinducers (AIs) that increase in concentration as a function of cell density. The most commonly studied AIs belong to one of the following three categories: acylated homoserine lactones, also referred to as AI-1, used by Gram-negative bacteria; peptide signals, used by Gram-positive bacteria; and AI-2, used by both Gram-negative and Gram-positive bacteria. QS can be divided into at least 4 steps: production of AIs by the bacterial cell; release of AIs, either actively or passively, into the surrounding environment; recognition of AIs by specific receptors; and leading to changes in gene regulation once they exceed a threshold concentration. The processes controlled by QS include virulence, competence, conjugation, antibiotic production, motility, sporulation, and biofilm formation.

## Interactions and regulation (reference wiring, genes placed by orthology)
Key: -> activation, -| inhibition, => induced expression, =| repressed expression, --- binding, -+- dissociation, ..> indirect effect, -/- lost interaction, ... state change.
ECR091_18485 [qseC] -> ECR091_18480 [qseB]; ECR091_06290 [kdpE]; ECR091_15955 [glrR] (phosphorylation)
ECR091_15955 [glrR] =| ECR091_00660 [fusR] (indirect effect)
ECR091_18480 [qseB] => ECR091_13130 [flhD]; ECR091_13125 [flhC]
ECR091_18480 [qseB] =| ECR091_00660 [fusR]
ECR091_15965 [glrK] -> ECR091_15955 [glrR] (phosphorylation)
ECR091_16620 [luxS] is linked to R-THMF (relation type not given)
R-THMF is linked to ECR091_18845 [lsrR] (relation type not given)
ECR091_18845 [lsrR] =| ECR091_18840 [lsrA]; ECR091_18825 [lsrB]; ECR091_18835 [lsrC]; ECR091_18830 [lsrD]; ECR091_18820 [lsrF]; ECR091_18815 [lsrG]; ECR091_18850 [lsrK]; ECR091_18845 [lsrR]
ECR091_11595 [rpfF] is linked to ECR091_11590 [gmr] via cis-2-Dodecenoic acid
ECR091_11590 [gmr] ..> ECR091_10265 [bapA]
ECR091_20210 [crp] => ECR091_01690 [zur]

## Genes
ECR091_16620: S-ribosylhomocysteinase [K07173; EC 4.4.1.21]
hfq (ECR091_02255): RNA-binding protein Hfq [K03666]
ECR091_11700: anthranilate synthase component I [K01657; EC 4.1.3.27]
ECR091_06515: phospho-2-dehydro-3-deoxyheptonate aldolase [K01626; EC 2.5.1.54]
ECR091_08925: phospho-2-dehydro-3-deoxyheptonate aldolase [K01626; EC 2.5.1.54]
ECR091_16265: phospho-2-dehydro-3-deoxyheptonate aldolase [K01626; EC 2.5.1.54]
ECR091_18485: sensor protein QseC [K07645; EC 2.7.13.3]
ECR091_18480: transcriptional regulator [K07666]
ECR091_15965: histidine kinase [K07711; EC 2.7.13.3]
ECR091_15955: response regulator GlrR [K07715]
ECR091_13130: transcriptional regulator [K02403]
ECR091_13125: transcriptional regulator [K02402]
ECR091_06290: transcriptional regulator [K07667]
ECR091_00660: fimbrial protein [K20264]
ECR091_13460: LuxR family transcriptional regulator [K07782]
ECR091_18825: autoinducer 2-binding protein lsrB [K10555]
ECR091_18835: ABC transporter permease [K10556]
ECR091_18830: autoinducer 2 import system permease LsrD [K10557]
ECR091_18840: ABC transporter ATP-binding protein [K10558]
ECR091_18850: autoinducer kinase [K11216; EC 2.7.1.189]
ECR091_18845: transcriptional regulator LsrR [K11531]
ECR091_18820: autoinducer 2 aldolase [K08321; EC 2.3.1.245]
ECR091_18815: autoinducer-2 (AI-2) modifying protein LsrG [K11530; EC 5.3.1.32]
ECR091_13225: amino acid ABC transporter substrate-binding protein [K01999]
ECR091_20585: leucine ABC transporter substrate-binding protein [K01999]
ECR091_20595: leucine ABC transporter substrate-binding protein [K01999]
ECR091_13230: branched-chain amino acid transporter permease subunit LivH [K01997]
ECR091_20580: branched-chain amino acid transporter permease subunit LivH [K01997]
ECR091_13235: branched-chain amino acid ABC transporter permease [K01998]
livM (ECR091_20575): leucine/isoleucine/valine transporter permease subunit [K01998]
ECR091_13240: ABC transporter [K01995]
livG (ECR091_20570): leucine/isoleucine/valine transporter ATP-binding subunit [K01995]
ECR091_13245: ABC transporter ATP-binding protein [K01996]
livF (ECR091_20565): leucine/isoleucine/valine transporter ATP-binding subunit [K01996]
ECR091_13600: hypothetical protein [K07781]
ECR091_11595: enoyl-CoA hydratase [K13816]
ECR091_11590: RNase II stability modulator [K14051; EC 3.1.4.52]
ECR091_10265: type 1 secretion target domain-containng protein [K20276]
ECR091_12650: long-chain fatty acid--CoA ligase [K01897; EC 6.2.1.3]
ECR091_20210: Crp/Fnr family transcriptional regulator [K10914]
ECR091_01690: zinc uptake transcriptional repressor [K09823]
ribA (ECR091_11640): GTP cyclohydrolase [K01497; EC 3.5.4.25]
ribD (ECR091_04845): 5-amino-6-(5-phosphoribosylamino)uracil reductase [K11752; EC 3.5.4.26, 1.1.1.193]
ECR091_10165: membrane protein [K09936]
ECR091_10170: hypothetical protein [K09936]
ECR091_11160: membrane protein [K09936]
ECR091_00465: multidrug transporter [K18139]
ECR091_10215: transporter [K18139]
ECR091_14500: multidrug resistance outer membrane protein MdtQ [K18139]
ECR091_07735: peptide ABC transporter substrate-binding protein [K15580]
ECR091_11420: peptide ABC transporter substrate-binding protein [K15580]
ECR091_11885: peptide ABC transporter substrate-binding protein [K15580]
oppB (ECR091_11880): oligopeptide transporter permease [K15581]
ECR091_11875: peptide ABC transporter permease [K15582]
oppD (ECR091_11870): oligopeptide transporter ATP-binding component [K15583]
ECR091_11865: peptide ABC transporter ATP-binding protein [K10823]
ECR091_04290: ABC transporter substrate-binding protein [K02035]
ECR091_10840: peptide ABC transporter substrate-binding protein [K02035]
ECR091_04295: peptide ABC transporter [K02033]
ECR091_04300: diguanylate cyclase [K02034]
ECR091_10850: D-ala-D-ala transporter subunit [K02034]
dppD (ECR091_04280): peptide ABC transporter ATP-binding protein [K02031]
ECR091_10855: peptide ABC transporter substrate-binding protein [K02031]
ECR091_04285: peptide ABC transporter ATPase [K02032]
ECR091_10860: peptide ABC transporter ATP-binding protein [K02032]
ECR091_00200: membrane protein insertase [K03217]
secE (ECR091_01385): preprotein translocase subunit SecE [K03073]
secG (ECR091_19300): preprotein translocase subunit SecG [K03075]
secY (ECR091_19945): preprotein translocase subunit SecY [K03076]
yajC (ECR091_04815): preprotein translocase subunit YajC [K03210]
secA (ECR091_03685): preprotein translocase subunit SecA [K03070; EC 7.4.2.8]
ECR091_20620: cell division protein FtsY [K03110]
ECR091_00945: preprotein translocase subunit SecB [K03071]
ECR091_16315: signal recognition particle [K03106; EC 3.6.5.4]
